S-methyl-5-thio-alpha-D-ribose 1-phosphate degradation III in Hyphomicrobium nitrativorans
Subsystem of Hyphomicrobium-nitrativorans (paromita98/RECONSTRUCTION-OF-GENOME-SCALE-METABOLIC-MODEL), a genome-scale metabolic model of Hyphomicrobium nitrativorans. It holds 6 reactions and 6 genes.

reaction | equation | compartment | EC | gene rule | PMID
rxn00453_c0: O-acetyl-L-homoserine:methanethiol 3-amino-3-carboxypropyltransferase | MTTL + O-Acetyl-L-homoserine -> H+ + L-Methionine + Acetate | cytosol | 2.5.1.49 | NC_022997_1_3012653_3011394 or NC_022997_1_465490_464360 | -
rxn00952_c0: O-acetyl-L-homoserine:hydrogen sulfide S-(3-amino-3-carboxypropyl)transferase | O-Acetyl-L-homoserine + H2S -> Acetate + Homocysteine | cytosol | 2.5.1.49 | NC_022997_1_3012653_3011394 or NC_022997_1_465490_464360 | -
rxn03057_c0: 5-Methylthio-5-deoxy-D-ribose-1-phosphate ketol-isomerase | methylthioribose-1-phosphate <-> methylthioribulose-1-phosphate | cytosol | 5.3.1.23 | NC_022997_1_3617115_3616018 | -
rxn05733_c0: O3-acetyl-L-serine:thiosulfate 2-amino-2-carboxyethyltransferase (reducing, L-cysteine-forming) | O-Acetyl-L-serine + H2S2O3 + trdrd -> H+ + Acetate + Sulfite + L-Cysteine + trdox | cytosol | 2.5.1.49 | NC_022997_1_2831037_2830120 or NC_022997_1_3012653_3011394 or NC_022997_1_465490_464360 or NC_022997_1_679587_680510 | -
rxn39251_c0: S-methyl-5-thioribose-1-phosphate isomerase | 5-Deoxyribose-1-phosphate <-> 5-deoxy-D-ribulose-1-phosphate-c0 | cytosol | 5.3.1.23 | NC_022997_1_3617115_3616018 | -
rxn39252_c0: 5-deoxyribulose-1-phosphate aldolase | 5-deoxy-D-ribulose-1-phosphate-c0 <-> Acetaldehyde + Glycerone-phosphate | cytosol | 4.1.2.62 | NC_022997_1_3615973_3615341 | -

Genes: NC_022997_1_3012653_3011394, NC_022997_1_465490_464360, NC_022997_1_3617115_3616018, NC_022997_1_2831037_2830120, NC_022997_1_679587_680510, NC_022997_1_3615973_3615341